Inorganic Sulfur Assimilation in Shewanella frigidimarina NCIMB 400
Subsystem of Shewanella_frigidimarina_NCIMB_400_SEED_model (yw595/SEED), a genome-scale metabolic model of Shewanella frigidimarina NCIMB 400. It holds 6 reactions and 10 genes.

reaction | equation | compartment | EC | gene rule | PMID
rxn00379: ATP:sulfate adenylyltransferase | ATP + Sulfate + H+ <-> PPi + APS | cytosol | 2.7.7.4 | peg.3059 and peg.3060 | -
rxn00361: ATP:adenylylsulfate 3'-phosphotransferase | ATP + APS <-> ADP + 3-phosphoadenylylsulfate | cytosol | 2.7.1.25 | peg.3057 | -
rxn05239: adenosine 3',5'-bisphosphate,sulfite:oxidized-thioredoxin oxidoreductase | 3-phosphoadenylylsulfate + trdrd -> Adenosine 3-5-bisphosphate + Sulfite + trdox | cytosol | 1.8.4.8 | (peg.2021) or (peg.3065) | -
rxn00137: Adenosine 3',5'-bisphosphate 3'(2')-phosphohydrolase | H2O + Adenosine 3-5-bisphosphate -> Phosphate + AMP + H+ | cytosol | 3.1.3.7 | (peg.119) or (peg.1271) | -
rxn00623: hydrogen-sulfide:NADP+ oxidoreductase | 3 NADPH + 4 H+ + Sulfite -> 3 H2O + 3 NADP + H2S | cytosol | 1.8.2.2 | peg.3066 and peg.3067 | -
rxn05937: Ferredoxin:NADP+ oxidoreductase | NADP + H+ + Reducedferredoxin <-> NADPH + Oxidizedferredoxin | cytosol | 1.18.1.2 | peg.603 | -